SRR9220185.asm1 (Gibbons-Lab/2021_microbiome_course_data): Aromatic Compound degradation
Organism: an organism or community that the file does not name
6 reactions and 2 genes.
The model file names no subsystems; reactions are grouped by the subsystem or pathway that their identifiers have in BiGG, VMH, KEGG or MetaCyc, so a group may be only a fragment of its pathway.

1. Benzoate CoA ligase, EC 6.2.1.25
   ATP + Benzoate + CoA + 4 H+ -> AMP + Benzoyl-CoA + Diphosphate  (cytosol)

2. Benzoylsuccinyl-CoA thiolase
   CoA + 4 H+ + O-Succinylbenzoyl-CoA <-> Benzoyl-CoA + Succinyl-CoA  (cytosol)

3. Succinyl:4-hydroxybenzoate CoA transferase
   4-Hydroxybenzoate + Succinyl-CoA <-> 4 hydroxybenoyl CoA + Succinate  (cytosol)

4. 4-hydroxybenzoate--coenzyme A ligase, EC 6.2.1.27
   4-Hydroxybenzoate + ATP + CoA -> 4 hydroxybenoyl CoA + AMP + Diphosphate  (cytosol)

5. Benzylsuccinate synthase, EC 4.1.99.11
   Fumarate + Toluene <-> Benzylsuccinate  (cytosol)
   Genes: k141_95_36

6. 2-[hydroxy(phenyl)methyl]-succinyl-CoA dehydrogenase
   (Hydroxymethylphenyl)succinyl-CoA + NAD+ <-> H+ + NADH + O-Succinylbenzoyl-CoA  (cytosol)
   Genes: k141_10_50

Genes: k141_95_36, k141_10_50